Retinol metabolism in Aeromonas veronii (strain B565)
Subsystem of Path2Models BMID000000140657, a genome-scale metabolic model of Aeromonas veronii (strain B565). It holds 3 reactions and 3 genes.
The model assigns no subsystems; reactions are grouped by the KEGG pathway of their KEGG reaction, so a group may be only a fragment of its pathway. Arrows are two-way because the pipeline did not curate directions.

- H(+) + NADH(2-) + retinal ⇌ all-trans-retinol + NAD(+) in the intracellular. retinol:NAD+ oxidoreductase (EC 1.1.1.1, 1.1.1.105), encoded by B565_3859.
- H(+) + retinal + NADPH ⇌ all-trans-retinol + NADP(+) in the intracellular. retinol: NADP+ oxidoreductase (EC 1.1.1.-, 1.1.1.105, 1.1.1.300), encoded by B565_3859.
- H2O + all-trans-retinyl palmitate ⇌ H(+) + palmitate + all-trans-retinol in the intracellular. retinyl-palmitate palmitohydrolase (EC 3.1.1.-, 3.1.1.1, 3.1.1.13, 3.1.1.21, 3.1.1.3, 3.1.1.64), encoded by MetaCyc_GHKF_182_MONOMER or MetaCyc_GHKF_295_MONOMER.